One subsystem of ArabidopsisCoreModel (emilpaulitz/PCM), a genome-scale metabolic model of an organism or community that the file does not name: 4 reactions and 9 genes.

1. N2-Acetyl-L-ornithine:2-oxoglutarate aminotransferase, EC 2.6.1.11
   H+ + 2-Oxoglutarate + N-Acetylornithine <=> L-Glutamate + N-Acetyl-L-glutamate 5-semialdehyde  (chloroplast)
   Genes: LOC107788032 or LOC107817050

2. N-acetyl-L-glutamate-5-semialdehyde:NADP+ 5-oxidoreductase (phosphrylating), EC 1.2.1.38
   H+ + Orthophosphate + NADP+ + N-Acetyl-L-glutamate 5-semialdehyde <=> NADPH + N-Acetyl-L-glutamate 5-phosphate  (chloroplast)
   Genes: LOC107766214 or LOC107782621

3. ATP:N-acetyl-L-glutamate 5-phosphotransferase, EC 2.7.2.8
   H+ + ATP + N-Acetyl-L-glutamate <=> ADP + N-Acetyl-L-glutamate 5-phosphate  (chloroplast)
   Genes: LOC107803486 or LOC107816907

4. acetyl-CoA:L-glutamate N-acetyltransferase, EC 2.3.1.1
   H+ + L-Glutamate + [FA0705] CoA 2:0 [Acetyl coenzyme A] <=> CoA + N-Acetyl-L-glutamate  (chloroplast)
   Genes: At2g22910 or At2g37500 or At4g37670

Subsystem: Arginine and proline metabolism,2-Oxocarboxylic acid metabolism,MetaCyc:L-arginine biosynthesis II (acetyl cycle),MetaCyc:L-ornithine biosynthesis I